Glycine, serine and threonine metabolism in Streptococcus agalactiae
Subsystem of 1311.625 (emmamglass/ProbioticsAndWomensHealth), a genome-scale metabolic model of Streptococcus agalactiae. It holds 17 reactions and 22 genes.
The model file names no subsystems; reactions are grouped by the subsystem or pathway that their identifiers have in BiGG, VMH, KEGG or MetaCyc, so a group may be only a fragment of its pathway.
The model names genes by KEGG entries, such as sag:SAG1566. These are probably homologs, not this organism's own genes.

- 3-Phosphoglycerate + NAD <-> 3-Phosphonooxypyruvate + NADH + H+ in the cytosol. Phosphoglycerate Dehydrogenase (EC 1.1.1.95), encoded by sag:SAG1566 or sagt:GBSCOH1_1419.
- 2-Oxoglutarate + phosphoserine <-> L-Glutamate + 3-Phosphonooxypyruvate in the cytosol. 3Php Transaminase (EC 2.6.1.52), encoded by sagt:GBSCOH1_1422.
- L-Allothreonine <-> Glycine + Acetaldehyde in the cytosol. Rxn0-5234.M.Chlamyexp.L-Allo-Threonine (EC 4.1.2.48, 4.1.2.49, 4.1.2.5), encoded by sag:SAG1756.
- L-Threonine <-> Glycine + Acetaldehyde in the cytosol. Threonine Aldolase (EC 4.1.2.5), encoded by sag:SAG1756.
- L-Serine + Tetrahydrofolate <-> H2O + Glycine + 5-10-Methylenetetrahydrofolate in the cytosol. 5,10-Methylenetetrahydrofolate:glycine hydroxymethyltransferase (EC 2.1.2.1), encoded by sagi:MSA_11930.
- S-Aminomethyldihydrolipoylprotein + Tetrahydrofolate <-> 5-10-Methylenetetrahydrofolate + Dihydrolipolprotein + NH3 in the cytosol. S-Aminomethyldihydrolipoylprotein:(6S)-Tetrahydrofolate Aminomethyltransferase (Ammonia-Forming) (EC 2.1.2.10), encoded by led:BBK82_43710.
- NAD + Dihydrolipolprotein <-> Lipoylprotein + NADH + H+ in the cytosol. dihydrolipoylprotein:NAD+ oxidoreductase (EC 1.8.1.4), encoded by ckn:Calkro_1927 or sag:SAG0881.
- phosphoserine + H2O -> L-Serine + Phosphate in the cytosol. L-O-Phosphoserine phosphohydrolase (EC 3.1.3.3), encoded by pdc:CDIF630_02014 or sag:SAG0625.
- L-Serine -> NH3 + Pyruvate in the cytosol. L-Serine Ammonia-Lyase (EC 4.2.1.13, 4.3.1.17, 4.3.1.19), encoded by sagm:BSA_21580 or sag:SAG2145.
- ATP + L-Aspartate <-> ADP + 4-Phospho-L-aspartate in the cytosol. Aspartate Kinase (EC 2.7.2.4), encoded by sagt:GBSCOH1_0320.
- 4-Phospho-L-aspartate + NADPH + H+ <-> L-Aspartate4-semialdehyde + NADP + Phosphate in the cytosol. Aspartate-Semialdehyde Dehydrogenase (EC 1.2.1.11), encoded by sag:SAG1051 or kci:CKCE_0405.
- NAD + L-Homoserine <-> NADH + H+ + L-Aspartate4-semialdehyde in the cytosol. Homoserine Dehydrogenase (EC 1.1.1.3), encoded by sagt:GBSCOH1_1026.
- NADP + L-Homoserine <-> NADPH + H+ + L-Aspartate4-semialdehyde in the cytosol. Homoserine Dehydrogenase (EC 1.1.1.3), encoded by sagt:GBSCOH1_1026.
- Ectoine + H2O <-> (2S)-2-acetamido-4-aminobutanoate in the cytosol. R09800 (EC 3.5.4.44), encoded by vil:CFK37_11340 or rel:REMIM1_PC00118 or gtn:GTNG_2272.
- L-Homoserine + ATP -> ADP + H+ + O-Phospho-L-homoserine in the cytosol. ATP:L-homoserine O-phosphotransferase (EC 2.7.1.39), encoded by san:gbs1186.
- O-Phospho-L-homoserine + H2O -> Phosphate + L-Threonine in the cytosol. O-Phospho-L-homoserine phospho-lyase (adding water) (EC 4.2.3.1, 4.2.99.2), encoded by sagt:GBSCOH1_0055.
- NAD + Glycerate <-> Hydroxypyruvate + NADH + H+ in the cytosol. D-Glycerate Dehydrogenase (EC 1.1.1.26, 1.1.1.29, 1.1.1.81), encoded by sags:SaSA20_1514.